One subsystem of 47715.587 (emmamglass/ProbioticsAndWomensHealth), a genome-scale metabolic model of Lacticaseibacillus rhamnosus: 9 reactions and 10 genes.
The model file names no subsystems; reactions are grouped by the subsystem or pathway that their identifiers have in BiGG, VMH, KEGG or MetaCyc, so a group may be only a fragment of its pathway.
Gene identifiers with a prefix, such as lro:LOCK900_0624, appear to be sequence matches in KEGG and can belong to other species.

1. Hydroxymethylpyrimidine Kinase (Phosphorylating), EC 2.7.1.49
   Toxopyrimidine + ATP ⇌ H+ + ADP + 4-Amino-5-phosphomethyl-2-methylpyrimidine  (cytosol)
   Genes: lro:LOCK900_0624 or lrl:LC705_00360

2. Hydroxymethylpyrimidine Phosphokinase, EC 2.7.4.7
   4-Amino-5-phosphomethyl-2-methylpyrimidine + ATP ⇌ ADP + 4-Amino-2-methyl-5-diphosphomethylpyrimidine  (cytosol)
   Genes: lro:LOCK900_0624 or lrl:LC705_00360

3. Tmp-Ppase, EC 2.5.1.3
   4-Methyl-5--2-phosphoethyl-thiazole + H+ + 4-Amino-2-methyl-5-diphosphomethylpyrimidine ⇌ PPi + Thiamine phosphate  (cytosol)
   Genes: lro:LOCK900_0350

4. Rxnqt-4191.D, EC 3.1.3.-, 3.1.3.100, 3.1.3.2
   Thiamine phosphate + H2O → Thiamin + Phosphate + H+  (cytosol)
   Genes: lst:LSS_06065 or psuu:Psuf_007680 or lrl:LC705_01647

5. Thiamine Pyrophosphokinase, EC 2.7.6.2
   ATP + Thiamin ⇌ AMP + TPP + H+  (cytosol)
   Genes: lro:LOCK900_1607

6. Thiamin Diphosphate Phosphohydrolase, EC 3.6.1.15
   H2O + TPP ⇌ Phosphate + H+ + Thiamine phosphate  (cytosol)
   Genes: lst:LSS_06065 or psuu:Psuf_007680 or lrl:LC705_01647

7. ATP:thiamine phosphotransferase, EC 2.7.1.89
   ADP + Thiamine phosphate → ATP + Thiamin  (cytosol)
   Genes: mint:C7M51_00924

8. Thiamin Hydrolase, EC 3.5.99.2
   4-Methyl-5--2-hydroxyethyl-thiazole + Toxopyrimidine → H2O + Thiamin  (cytosol)
   Genes: lrl:LC705_00355

9. Hydroxyethylthiazole Kinase, EC 2.7.1.50
   ATP + 4-Methyl-5--2-hydroxyethyl-thiazole ⇌ ADP + H+ + 4-Methyl-5--2-phosphoethyl-thiazole  (cytosol)
   Genes: lrh:LGG_00368

Genes: lro:LOCK900_0624, lrl:LC705_00360, lst:LSS_06065, psuu:Psuf_007680, lrl:LC705_01647, lro:LOCK900_1607, lro:LOCK900_0350, lrl:LC705_00355, mint:C7M51_00924, lrh:LGG_00368

Subsystem: Thiamine metabolism